Organism: Saccharomyces cerevisiae S288C
Source: YMDB

Proteins
Probable 1-acyl-sn-glycerol-3-phosphate acyltransferase (SLC1, YDL052C, P33333); Glycerol-3-phosphate O-acyltransferase 1 (GPT1, YBL011W, P32784); Glycerol-3-phosphate O-acyltransferase 2 (GPT2, YKR067W, P36148); Lysophospholipid acyltransferase (ALE1, YOR175C, Q08548); CDP-diacylglycerol--glycerol-3-phosphate 3-phosphatidyltransferase (PGS1, YCL004W, P25578); Phosphatidate cytidylyltransferase (CDS1, YBR029C, P38221); Cardiolipin synthase (CRD1, YDL142C, Q07560); Lipase 5 (TGL5, YOR081C, Q12043); Lipase 4 (TGL4, YKR089C, P36165); Phosphatidylglycerophosphatase GEP4, mitochondrial (GEP4, YHR100C, P38812); Taz1p (N1NWI7); Cld1p (N1P9W4); Mitochondrial distribution and morphology protein 35 (MDM35, YKL053C-A, O60200); Mitochondrial distribution and morphology protein 10 (MDM10, YAL010C, P18409); Maintenance of mitochondrial morphology protein 1 (MMM1, YLL006W, P41800); Mitochondrial distribution and morphology protein 34 (MDM34, YGL219C, P53083); Phosphatidate cytidylyltransferase, mitochondrial (TAM41, YGR046W, P53230); Protein UPS1, mitochondrial (UPS1, YLR193C, Q05776); Lysophosphatidic acid:oleoyl-CoA acyltransferase 1 (LOA1, YPR139C, Q06508); Mitochondrial distribution and morphology protein 12 (MDM12, YOL009C, Q92328)

Metabolites
Coenzyme A; Glycerol 3-phosphate; Pyrophosphate; LPA(16:0/0:0); Cytidine triphosphate; Palmityl-CoA; Dihydroxyacetone phosphate; Cytidine monophosphate; NADPH; NADP; hexadec-2-enoyl-CoA; palmitoyl-CoA; hydron; water; phosphate; PA(16:0/16:1(9Z)); CL(14:0/14:1(11Z)/18:0/24:0); 1-MLCL(0:0/16:0/16:0/16:0); 2-MLCL(16:0/16:0/16:0/0:0); CDP-DG(14:0/14:1(11Z)); CDP-DG(18:0/24:0); PA(14:0/14:1(11Z)); PGP(16:0/16:0); PG(16:0/16:0); Glycerone phosphate

Reactions of these enzymes among the pathway's metabolites
1. PA(14:0/14:1(11Z)) + Hydrogen Ion + Cytidine triphosphate => Pyrophosphate + CDP-DG(14:0/14:1(11Z)); enzyme: Phosphatidate cytidylyltransferase (CDS1), Phosphatidate cytidylyltransferase, mitochondrial (TAM41)
2. CDP-DG(14:0/14:1(11Z)) + Glycerol 3-phosphate => PGP(16:0/16:0) + Hydrogen Ion + Cytidine monophosphate; enzyme: CDP-diacylglycerol--glycerol-3-phosphate 3-phosphatidyltransferase (PGS1)
3. PGP(16:0/16:0) + water => phosphate + PG(16:0/16:0); enzyme: Phosphatidylglycerophosphatase GEP4, mitochondrial (GEP4)
4. PG(16:0/16:0) + CDP-DG(18:0/24:0) => Cytidine monophosphate + Hydrogen Ion + CL(14:0/14:1(11Z)/18:0/24:0); enzyme: Cardiolipin synthase (CRD1)
5. CL(14:0/14:1(11Z)/18:0/24:0) => 1-MLCL(0:0/16:0/16:0/16:0); enzyme: Cld1p (N1P9W4)
6. 2-MLCL(16:0/16:0/16:0/0:0) => CL(14:0/14:1(11Z)/18:0/24:0); enzyme: Taz1p (N1NWI7)

Pathway: Cardiolipin Biosynthesis CL(14:0/14:1(11Z)/18:0/24:0) (PW008405)